# Metabolic pathways - Jejuibacter calystegiae (part 6 of 11)
KEGG pathway izh01100
Organism: Jejuibacter calystegiae (Prokaryotes > Bacteria > Enterobacteria > Jejuibacter)
Derived from the reference map by orthology, which does not show that the pathway is active here.

[Proline biosynthesis, glutamate => proline (module M00015, complete in this genome)]
(3) L-Glutamate 5-semialdehyde <=> (S)-1-Pyrroline-5-carboxylate. L-Glutamate 5-semialdehyde <=> (S)-1-Pyrroline-5-carboxylate + H2O (R03314). Non-enzymatic.
(4) (S)-1-Pyrroline-5-carboxylate <=> L-Proline. L-Proline + NADP+ <=> (S)-1-Pyrroline-5-carboxylate + NADPH + H+ (R01251, EC 1.5.1.2). Catalysed by pyrroline-5-carboxylate reductase: proC (FEM41_24285).

[UDP-Glc biosynthesis, Glc => UDP-Glc (module M00549, complete in this genome)]
(1) alpha-D-Glucose <=> alpha-D-Glucose 6-phosphate. Reaction R01786 (FEM41_22830, FEM41_00320), as in step 1 of module M00001.
(2) alpha-D-Glucose 6-phosphate <=> D-Glucose 1-phosphate. D-Glucose 1-phosphate <=> alpha-D-Glucose 6-phosphate (R00959, EC 5.4.2.2). Catalysed by phosphoglucomutase: FEM41_13300.
(3) D-Glucose 1-phosphate <=> UDP-glucose. UTP + D-Glucose 1-phosphate <=> Diphosphate + UDP-glucose (R00289, EC 2.7.7.9). Catalysed by UTP--glucose-1-phosphate uridylyltransferase: galU (FEM41_19145), galF (FEM41_21505).

[Betaine biosynthesis, choline => betaine (module M00555, complete in this genome)]
(1) Choline <=> Betaine aldehyde. Choline + Acceptor <=> Betaine aldehyde + Reduced acceptor (R01025, EC 1.1.99.1). Catalysed by choline dehydrogenase: betA (FEM41_17925).
(2) Betaine aldehyde <=> Betaine. Betaine aldehyde + NAD+ + H2O <=> Betaine + NADH + 2 H+ (R02565, EC 1.2.1.8). Catalysed by betaine-aldehyde dehydrogenase: betB (FEM41_17930). Alternatively: Betaine aldehyde + NADP+ + H2O <=> Betaine + NADPH + 2 H+ (R02566, EC 1.2.1.8). Catalysed by betaine-aldehyde dehydrogenase: betB.

[Phosphatidylethanolamine (PE) biosynthesis, PA => PS => PE (module M00093, complete in this genome)]
(1) Phosphatidate <=> CDP-diacylglycerol. CTP + Phosphatidate <=> Diphosphate + CDP-diacylglycerol (R01799, EC 2.7.7.41). Catalysed by phosphatidate cytidylyltransferase: cdsA (FEM41_10030).
(2) CDP-diacylglycerol <=> Phosphatidylserine. CDP-diacylglycerol + L-Serine <=> CMP + Phosphatidylserine (R01800, EC 2.7.8.8). Catalysed by CDP-diacylglycerol---serine O-phosphatidyltransferase: pssA (FEM41_23815).
(3) Phosphatidylserine <=> Phosphatidylethanolamine. Phosphatidylserine <=> Phosphatidylethanolamine + CO2 (R02055, EC 4.1.1.65). Catalysed by phosphatidylserine decarboxylase: psd (FEM41_07810).

[Arginine biosynthesis, ornithine => arginine (module M00844, complete in this genome)]
(1) Carbamoyl phosphate + L-Ornithine <=> L-Citrulline. Carbamoyl phosphate + L-Ornithine <=> Orthophosphate + L-Citrulline (R01398, EC 2.1.3.3). Catalysed by ornithine carbamoyltransferase: argF (FEM41_02595).
(2) L-Citrulline + L-Aspartate <=> N-(L-Arginino)succinate. ATP + L-Citrulline + L-Aspartate <=> AMP + Diphosphate + N-(L-Arginino)succinate (R01954, EC 6.3.4.5). Catalysed by argininosuccinate synthase: FEM41_06410.
(3) N-(L-Arginino)succinate <=> L-Arginine + Fumarate. N-(L-Arginino)succinate <=> Fumarate + L-Arginine (R01086, EC 4.3.2.1). Catalysed by argininosuccinate lyase: argH (FEM41_06415).

[Cysteine biosynthesis, serine => cysteine (module M00021, complete in this genome)]
(1) L-Serine <=> O-Acetyl-L-serine. L-Serine + Acetyl-CoA <=> O-Acetyl-L-serine + CoA (R00586, EC 2.3.1.30). Catalysed by serine O-acetyltransferase: cysE (FEM41_06170).
(2) O-Acetyl-L-serine + Hydrogen sulfide <=> L-Cysteine. O-Acetyl-L-serine + Hydrogen sulfide <=> L-Cysteine + Acetate (R00897, EC 2.5.1.47). Catalysed by cysteine synthase: cysK (FEM41_22945).

[C10-C20 isoprenoid biosynthesis, bacteria (module M00364, complete in this genome)]
(1) Dimethylallyl diphosphate + Isopentenyl diphosphate <=> Geranyl diphosphate. Dimethylallyl diphosphate + Isopentenyl diphosphate <=> Diphosphate + Geranyl diphosphate (R01658, EC 2.5.1.1). Catalysed by farnesyl diphosphate synthase: ispA (FEM41_10905).
(2) Geranyl diphosphate + Isopentenyl diphosphate <=> trans,trans-Farnesyl diphosphate. Geranyl diphosphate + Isopentenyl diphosphate <=> Diphosphate + trans,trans-Farnesyl diphosphate (R02003, EC 2.5.1.10). Catalysed by farnesyl diphosphate synthase: ispA.
(3) trans,trans-Farnesyl diphosphate + Isopentenyl diphosphate <=> Geranylgeranyl diphosphate. Reaction R02061. No gene is listed for this step.

[Glutathione biosynthesis, glutamate => glutathione (module M00118, complete in this genome)]
(1) L-Glutamate <=> gamma-L-Glutamyl-L-cysteine. ATP + L-Glutamate + L-Cysteine <=> ADP + Orthophosphate + gamma-L-Glutamyl-L-cysteine (R00894, EC 6.3.2.2). Catalysed by glutamate---cysteine ligase: gshA (FEM41_24380).
(2) gamma-L-Glutamyl-L-cysteine <=> Glutathione. ATP + gamma-L-Glutamyl-L-cysteine + Glycine <=> ADP + Orthophosphate + Glutathione (R00497, EC 6.3.2.3). Catalysed by glutathione synthase: gshB (FEM41_01065).

[Phosphate acetyltransferase-acetate kinase pathway, acetyl-CoA => acetate (module M00579, complete in this genome)]
(1) Acetyl-CoA <=> Acetyl phosphate. Acetyl-CoA + Orthophosphate <=> CoA + Acetyl phosphate (R00230, EC 2.3.1.8). Catalysed by phosphate acetyltransferase: FEM41_22390; putative phosphotransacetylase: pduL (FEM41_20695).
(2) Acetyl phosphate <=> Acetate. ATP + Acetate <=> ADP + Acetyl phosphate (R00315, EC 2.7.2.1). Catalysed by acetate kinase: FEM41_22385.

[Proline degradation, proline => glutamate (module M00970, complete in this genome)]
(1) L-Proline <=> (S)-1-Pyrroline-5-carboxylate. L-Proline + Quinone <=> (S)-1-Pyrroline-5-carboxylate + Hydroquinone (R01253, EC 1.5.5.2). Catalysed by RHH-type transcriptional regulator, proline utilization regulon repressor / proline dehydrogenase / delta 1-pyrroline-5-carboxylate dehydrogenase: putA (FEM41_15115).
(2) (S)-1-Pyrroline-5-carboxylate <=> L-Glutamate 5-semialdehyde. L-Glutamate 5-semialdehyde <=> (S)-1-Pyrroline-5-carboxylate + H2O (R03314). Non-enzymatic.
(3) L-Glutamate 5-semialdehyde <=> L-Glutamate. L-Glutamate 5-semialdehyde + NADP+ + H2O <=> L-Glutamate + NADPH + H+ (R13148, EC 1.2.1.88). Catalysed by RHH-type transcriptional regulator, proline utilization regulon repressor / proline dehydrogenase / delta 1-pyrroline-5-carboxylate dehydrogenase: putA.

[UDP-ManNAcA biosynthesis, UDP-GlcNAc => UDP-ManNAcA (module M01014, complete in this genome)]
(1) UDP-N-acetyl-alpha-D-glucosamine <=> UDP-N-acetyl-D-mannosamine (R00420, EC 5.1.3.14). Catalysed by UDP-N-acetylglucosamine 2-epimerase (non-hydrolysing): FEM41_06580.
(2) UDP-N-acetyl-D-mannosamine <=> UDP-N-acetyl-D-mannosaminouronate. UDP-N-acetyl-D-mannosamine + 2 NAD+ + H2O <=> UDP-N-acetyl-D-mannosaminouronate + 2 NADH + 2 H+ (R03317, EC 1.1.1.336). Catalysed by UDP-N-acetyl-D-mannosaminuronic acid dehydrogenase: wecC (FEM41_06585).

[Reductive citrate cycle (Arnon-Buchanan cycle) (module M00173, partly present)]
(1) Acetyl-CoA <=> Pyruvate. Reaction R01196 (nifJ), as in the alternative to steps 1-3 of module M00307. Alternatively: Reaction R10866 (nifJ), as in the alternative to steps 1-3 of module M00307.
(2) Pyruvate <=> Phosphoenolpyruvate. ATP + Pyruvate + H2O <=> AMP + Phosphoenolpyruvate + Orthophosphate (R00199, EC 2.7.9.2). Catalysed by pyruvate, water dikinase: ppsA (FEM41_16225).
(3) Phosphoenolpyruvate <=> Oxaloacetate. Orthophosphate + Oxaloacetate <=> H2O + Phosphoenolpyruvate + CO2 (R00345, EC 4.1.1.31). Catalysed by phosphoenolpyruvate carboxylase: FEM41_06390.
(4) Oxaloacetate <=> (S)-Malate. Reaction R00342 (mdh), as in step 10 of module M00009.
(5) (S)-Malate <=> Fumarate. Reaction R01082 (FEM41_08615, FEM41_16650, fumC), as in step 9 of module M00009.
(6) Fumarate <=> Succinate. Reaction R02164 (sdhA, FEM41_13425, sdhC, sdhD, frdA, FEM41_07780, frdC, frdD), as in step 8 of module M00009. Alternatively: Succinate + NAD+ <=> Fumarate + NADH + H+ (R00402, EC 1.3.1.6). Catalysed by fumarate reductase (NADH): FEM41_08625.
(7) Succinate <=> Succinyl-CoA. Reaction R00405 (sucD, sucC), as in step 7 of module M00009.
(8) Succinyl-CoA <=> 2-Oxoglutarate. Reaction R01197. No gene is listed for this step.
(9) 2-Oxoglutarate <=> Isocitrate. Reaction R00267 (FEM41_15735), as in step 3 of module M00009.
(10) Isocitrate <=> cis-Aconitate. Reaction R01900 (acnB, acnA), as in step 2 of module M00009.
(11) cis-Aconitate <=> Citrate. Reaction R01325 (acnB, acnA), as in step 2 of module M00009.
(12) Citrate <=> (3S)-Citryl-CoA. Reaction R01322. No gene is listed for this step.
(13) (3S)-Citryl-CoA <=> Oxaloacetate + Acetyl-CoA. Reaction R00354. No gene is listed for this step.

[Reductive pentose phosphate cycle (Calvin cycle) (module M00165, partly present)]
(1) CO2 + D-Ribulose 1,5-bisphosphate <=> 3-Phospho-D-glycerate. Reaction R00024. No gene is listed for this step.
(2) 3-Phospho-D-glycerate <=> 3-Phospho-D-glyceroyl phosphate. Reaction R01512 (FEM41_00895), as in step 7 of module M00001.
(3) 3-Phospho-D-glyceroyl phosphate <=> D-Glyceraldehyde 3-phosphate. Reaction R01061 (gapA, gap), as in step 6 of module M00001.
(4) D-Glyceraldehyde 3-phosphate <=> Glycerone phosphate. Reaction R01015 (tpiA), as in step 5 of module M00001.
(5) D-Glyceraldehyde 3-phosphate + Glycerone phosphate <=> D-Fructose 1,6-bisphosphate. Reaction R01068 (fbaA, FEM41_12880, FEM41_00075, fbaB), as in step 4 of module M00001.
(6) D-Fructose 1,6-bisphosphate <=> D-Fructose 6-phosphate. Reaction R00762 (glpX, FEM41_08110), as in step 8 of module M00003.
(7) D-Fructose 6-phosphate + D-Glyceraldehyde 3-phosphate <=> D-Erythrose 4-phosphate + D-Xylulose 5-phosphate. Reaction R01067 (tkt, FEM41_02350, FEM41_02355, FEM41_03875, FEM41_03880, FEM41_22395, FEM41_22400), as in step 8 of module M00004.
(8) D-Erythrose 4-phosphate + Glycerone phosphate <=> Sedoheptulose 1,7-bisphosphate. Sedoheptulose 1,7-bisphosphate <=> Glycerone phosphate + D-Erythrose 4-phosphate (R01829, EC 4.1.2.13). Catalysed by fructose-bisphosphate aldolase, class II: fbaA, FEM41_12880; fructose-bisphosphate aldolase, class I: FEM41_00075, fbaB.
(9) From the product of step 7: D-Erythrose 4-phosphate + D-Fructose 6-phosphate <=> Sedoheptulose 7-phosphate + D-Glyceraldehyde 3-phosphate. Reaction R08575 (tal), as in step 7 of module M00004.
(10) From the product of step 8: Sedoheptulose 1,7-bisphosphate <=> Sedoheptulose 7-phosphate. Reaction R01845. No gene is listed for this step.
(11) Sedoheptulose 7-phosphate + D-Glyceraldehyde 3-phosphate <=> D-Ribose 5-phosphate + D-Xylulose 5-phosphate. Reaction R01641 (tkt, FEM41_02350, FEM41_02355, FEM41_03875, FEM41_03880, FEM41_22395, FEM41_22400), as in step 6 of module M00004.
(12) D-Ribose 5-phosphate <=> D-Ribulose 5-phosphate. Reaction R01056 (rpiA, FEM41_05125), as in step 5 of module M00004.
(13) From the product of step 11: D-Xylulose 5-phosphate <=> D-Ribulose 5-phosphate. Reaction R01529 (FEM41_03585), as in step 4 of module M00004.
(14) D-Ribulose 5-phosphate <=> D-Ribulose 1,5-bisphosphate. ATP + D-Ribulose 5-phosphate <=> ADP + D-Ribulose 1,5-bisphosphate (R01523, EC 2.7.1.19). Catalysed by phosphoribulokinase: FEM41_03510.

[Phenylacetate degradation, phenylaxetate => acetyl-CoA/succinyl-CoA (module M00878, partly present)]
(1) Phenylacetic acid <=> Phenylacetyl-CoA. ATP + Phenylacetic acid + CoA <=> AMP + Diphosphate + Phenylacetyl-CoA (R02539, EC 6.2.1.30). Catalysed by phenylacetate-CoA ligase: paaF (FEM41_18545).
(2) Phenylacetyl-CoA <=> 2-(1,2-Epoxy-1,2-dihydrophenyl)acetyl-CoA. Phenylacetyl-CoA + Oxygen + NADPH + H+ <=> 2-(1,2-Epoxy-1,2-dihydrophenyl)acetyl-CoA + H2O + NADP+ (R09838, EC 1.14.13.149). Catalysed by ring-1,2-phenylacetyl-CoA epoxidase subunit PaaA: paaA (FEM41_18590); ring-1,2-phenylacetyl-CoA epoxidase subunit PaaB: FEM41_18585; ring-1,2-phenylacetyl-CoA epoxidase subunit PaaC: paaC (FEM41_18580); ring-1,2-phenylacetyl-CoA epoxidase subunit PaaD: paaJ (FEM41_18575); ring-1,2-phenylacetyl-CoA epoxidase subunit PaaE: paaK (FEM41_18570).
(3) 2-(1,2-Epoxy-1,2-dihydrophenyl)acetyl-CoA <=> 2-Oxepin-2(3H)-ylideneacetyl-CoA (R09837, EC 5.3.3.18). Catalysed by 2-(1,2-epoxy-1,2-dihydrophenyl)acetyl-CoA isomerase: paaB (FEM41_18560).
(4) 2-Oxepin-2(3H)-ylideneacetyl-CoA <=> 3-Oxo-5,6-dehydrosuberyl-CoA semialdehyde. 2-Oxepin-2(3H)-ylideneacetyl-CoA + H2O <=> 3-Oxo-5,6-dehydrosuberyl-CoA semialdehyde (R09836, EC 3.3.2.12). Catalysed by oxepin-CoA hydrolase / 3-oxo-5,6-dehydrosuberyl-CoA semialdehyde dehydrogenase: paaZ (FEM41_18595).
(5) 3-Oxo-5,6-dehydrosuberyl-CoA semialdehyde <=> 3-Oxo-5,6-dehydrosuberyl-CoA. 3-Oxo-5,6-dehydrosuberyl-CoA semialdehyde + NADP+ + H2O <=> 3-Oxo-5,6-dehydrosuberyl-CoA + NADPH + H+ (R09820, EC 1.2.1.91). Catalysed by oxepin-CoA hydrolase / 3-oxo-5,6-dehydrosuberyl-CoA semialdehyde dehydrogenase: paaZ.
(6) 3-Oxo-5,6-dehydrosuberyl-CoA <=> 5-Carboxy-2-pentenoyl-CoA. 3-Oxo-5,6-dehydrosuberyl-CoA + CoA <=> 5-Carboxy-2-pentenoyl-CoA + Acetyl-CoA (R09839, EC 2.3.1.223). Catalysed by 2-(1,2-epoxy-1,2-dihydrophenyl)acetyl-CoA isomerase: paaB.
(7) 5-Carboxy-2-pentenoyl-CoA <=> (3S)-3-Hydroxyadipyl-CoA. 5-Carboxy-2-pentenoyl-CoA + H2O <=> (3S)-3-Hydroxyadipyl-CoA (R06942, EC 4.2.1.17). Catalysed by enoyl-CoA hydratase: FEM41_18565; 3-hydroxyacyl-CoA dehydrogenase / enoyl-CoA hydratase / 3-hydroxybutyryl-CoA epimerase: fadJ; 3-hydroxyacyl-CoA dehydrogenase / enoyl-CoA hydratase / 3-hydroxybutyryl-CoA epimerase / enoyl-CoA isomerase: fadB.
(8) (3S)-3-Hydroxyadipyl-CoA <=> 3-Oxoadipyl-CoA. (3S)-3-Hydroxyadipyl-CoA + NAD+ <=> 3-Oxoadipyl-CoA + NADH + H+ (R06941, EC 1.1.1.157, 1.1.1.35). Catalysed by 3-hydroxybutyryl-CoA dehydrogenase: FEM41_18555; 3-hydroxyacyl-CoA dehydrogenase / enoyl-CoA hydratase / 3-hydroxybutyryl-CoA epimerase: fadJ; 3-hydroxyacyl-CoA dehydrogenase / enoyl-CoA hydratase / 3-hydroxybutyryl-CoA epimerase / enoyl-CoA isomerase: fadB.
(9) 3-Oxoadipyl-CoA <=> Succinyl-CoA. Succinyl-CoA + Acetyl-CoA <=> CoA + 3-Oxoadipyl-CoA (R00829, EC 2.3.1.16). Catalysed by acetyl-CoA acyltransferase: fadA, fadI.

[Heme biosynthesis, bacteria, glutamyl-tRNA => coproporphyrin III => heme (module M00926, partly present)]
(1) L-Glutamyl-tRNA(Glu) <=> (S)-4-Amino-5-oxopentanoate. Reaction R04109 (hemA), as in step 2 of module M00121.
(2) (S)-4-Amino-5-oxopentanoate <=> 5-Aminolevulinate. Reaction R02272 (hemL), as in step 3 of module M00121.
(3) 5-Aminolevulinate <=> Porphobilinogen. Reaction R00036 (hemB), as in step 4 of module M00121.
(4) Porphobilinogen <=> Hydroxymethylbilane. Reaction R00084 (hemC), as in step 5 of module M00121.
(5) Hydroxymethylbilane <=> Uroporphyrinogen III. Reaction R03165 (hemD), as in step 6 of module M00121.
(6) Uroporphyrinogen III <=> Coproporphyrinogen III. Reaction R03197 (hemE), as in step 7 of module M00121.
(7) Coproporphyrinogen III <=> Coproporphyrin III. Coproporphyrinogen III + 3 Oxygen <=> Coproporphyrin III + 3 Hydrogen peroxide (R04178, EC 1.3.3.15). Catalysed by protoporphyrinogen/coproporphyrinogen III oxidase: FEM41_11870.
(8) Coproporphyrin III <=> Fe-coproporphyrin III. Fe-coproporphyrin III + 2 H+ <=> Coproporphyrin III + Fe2+ (R11329, EC 4.99.1.9). Catalysed by protoporphyrin/coproporphyrin ferrochelatase: FEM41_11280.
(9) Fe-coproporphyrin III <=> Heme. Reaction R11522. No gene is listed for this step.

[Formaldehyde assimilation, serine pathway (module M00346, partly present)]
(1) Glycine <=> L-Serine. Reaction R00945 (FEM41_18015, FEM41_23575), as in step 4 of module M00975.
(2) L-Serine <=> Hydroxypyruvate. Reaction R00588. No gene is listed for this step.
(3) Hydroxypyruvate <=> D-Glycerate. D-Glycerate + NAD+ <=> Hydroxypyruvate + NADH + H+ (R01388, EC 1.1.1.29, 1.1.1.81). Catalysed by glycerate dehydrogenase: FEM41_02475; glyoxylate/hydroxypyruvate/2-ketogluconate reductase: ghrB (FEM41_04445); glyoxylate/hydroxypyruvate reductase: ghrA (FEM41_15260).
(4) D-Glycerate <=> 2-Phospho-D-glycerate. D-Glycerate + ATP <=> 2-Phospho-D-glycerate + ADP (R08572, EC 2.7.1.165). Catalysed by glycerate 2-kinase: FEM41_00280, FEM41_08360.
(5) 2-Phospho-D-glycerate <=> Phosphoenolpyruvate. Reaction R00658 (FEM41_00250), as in step 9 of module M00001.
(6) Phosphoenolpyruvate <=> Oxaloacetate. Reaction R00345 (FEM41_06390), as in step 3 of module M00173.
(7) Oxaloacetate <=> (S)-Malate. Reaction R00342 (mdh), as in step 10 of module M00009.
(8) (S)-Malate <=> L-Malyl-CoA. Reaction R01256. No gene is listed for this step.
(9) L-Malyl-CoA <=> Glyoxylate. Reaction R00473. No gene is listed for this step.
(10) Glyoxylate <=> Glycine. Reaction R00588. No gene is listed for this step.

[Pyrimidine degradation, uracil => beta-alanine, thymine => 3-aminoisobutanoate (module M00046, partly present)]
(1) Uracil <=> 5,6-Dihydrouracil. Reaction R00978 or R00977. No gene is listed for this step.
(2) 5,6-Dihydrouracil <=> 3-Ureidopropionate. 5,6-Dihydrouracil + H2O <=> 3-Ureidopropionate (R02269, EC 3.5.2.2). Catalysed by dihydropyrimidinase: hydA (FEM41_07445), FEM41_16020.
(3) 3-Ureidopropionate <=> beta-Alanine. 3-Ureidopropionate + H2O <=> beta-Alanine + CO2 + Ammonia (R00905, EC 3.5.1.6). Catalysed by beta-ureidopropionase / N-carbamoyl-L-amino-acid hydrolase: FEM41_23450.
(4) New starting compound: Thymine <=> (R)-5,6-Dihydrothymine. Reaction R01415 or R11026. No gene is listed for this step.
(5) (R)-5,6-Dihydrothymine <=> (R)-3-Ureidoisobutyrate. (R)-5,6-Dihydrothymine + H2O <=> (R)-3-Ureidoisobutyrate (R03055, EC 3.5.2.2). Catalysed by dihydropyrimidinase: hydA, FEM41_16020.
(6) (R)-3-Ureidoisobutyrate <=> (R)-3-Amino-2-methylpropanoate. (R)-3-Ureidoisobutyrate + H2O <=> (R)-3-Amino-2-methylpropanoate + CO2 + Ammonia (R04666, EC 3.5.1.6). Catalysed by beta-ureidopropionase / N-carbamoyl-L-amino-acid hydrolase: FEM41_23450.

[Purine degradation, xanthine => urea (module M00546, partly present)]
(1) Xanthine <=> Urate. Reaction R02103 or R02107. No gene is listed for this step.
(2) Urate <=> 5-Hydroxyisourate. Urate + NADH + H+ + Oxygen <=> 5-Hydroxyisourate + NAD+ + H2O (R09514, EC 1.14.13.113). Catalysed by FAD-dependent urate hydroxylase: hpxO (FEM41_11980).
(3) 5-Hydroxyisourate <=> 5-Hydroxy-2-oxo-4-ureido-2,5-dihydro-1H-imidazole-5-carboxylate. 5-Hydroxyisourate + H2O <=> 5-Hydroxy-2-oxo-4-ureido-2,5-dihydro-1H-imidazole-5-carboxylate (R06601, EC 3.5.2.17). Catalysed by 5-hydroxyisourate hydrolase: uraH (FEM41_11995).
(4) 5-Hydroxy-2-oxo-4-ureido-2,5-dihydro-1H-imidazole-5-carboxylate <=> (S)-Allantoin. 5-Hydroxy-2-oxo-4-ureido-2,5-dihydro-1H-imidazole-5-carboxylate <=> (S)-Allantoin + CO2 (R06604, EC 4.1.1.97). Catalysed by 2-oxo-4-hydroxy-4-carboxy-5-ureidoimidazoline decarboxylase: uraD (FEM41_11990).
(5) (S)-Allantoin <=> Allantoate. (S)-Allantoin + H2O <=> Allantoate (R02425, EC 3.5.2.5). Catalysed by allantoinase: puuE (FEM41_12020).
(6) Allantoate <=> Urea. Reaction R02422. No gene is listed for this step.

[Adenine ribonucleotide degradation, AMP => Urate (module M00958, partly present)]
(1) AMP <=> IMP. Reaction R00181. No gene is listed for this step.
(2) IMP <=> Inosine. IMP + H2O <=> Inosine + Orthophosphate (R01126, EC 3.1.3.5, 3.1.3.-). Catalysed by 5'-nucleotidase: FEM41_13245; 5'/3'-nucleotidase: surE (FEM41_00115); 5'-nucleotidase / UDP-sugar diphosphatase: FEM41_11300; GMP/IMP 5'-nucleotidase: FEM41_03650.
(3) From the substrate of step 1: AMP <=> Adenosine. AMP + H2O <=> Adenosine + Orthophosphate (R00183, EC 3.1.3.5). Catalysed by 5'-nucleotidase: FEM41_13245; 5'/3'-nucleotidase: surE; 5'-nucleotidase / UDP-sugar diphosphatase: FEM41_11300.
(4) Adenosine <=> Inosine. Adenosine + H2O <=> Inosine + Ammonia (R01560, EC 3.5.4.4). Catalysed by adenosine deaminase: FEM41_16600; purine-nucleoside/S-methyl-5'-thioadenosine phosphorylase / adenosine deaminase: pgeF.
(5) Inosine <=> Hypoxanthine. Inosine + Orthophosphate <=> Hypoxanthine + alpha-D-Ribose 1-phosphate (R01863, EC 2.4.2.1). Catalysed by purine-nucleoside phosphorylase: deoD (FEM41_09055); purine-nucleoside/S-methyl-5'-thioadenosine phosphorylase / adenosine deaminase: pgeF; purine/pyrimidine-nucleoside phosphorylase: ppnP (FEM41_24260).
(6) Hypoxanthine <=> Xanthine. Reaction R01768 or R01769. No gene is listed for this step.
(7) Xanthine <=> Urate. Reaction R02103 or R02107. No gene is listed for this step.

[GABA (gamma-Aminobutyrate) shunt (module M00027, partly present)]
(1) L-Glutamate <=> 4-Aminobutanoate. Reaction R00261. No gene is listed for this step.
(2) 4-Aminobutanoate <=> Succinate semialdehyde. 4-Aminobutanoate + 2-Oxoglutarate <=> Succinate semialdehyde + L-Glutamate (R01648, EC 2.6.1.19). Catalysed by 4-aminobutyrate aminotransferase: FEM41_03940.
(3) Succinate semialdehyde <=> Succinate. Succinate semialdehyde + NAD+ + H2O <=> Succinate + NADH + H+ (R00713, EC 1.2.1.16, 1.2.1.24). Catalysed by succinate-semialdehyde dehydrogenase / glutarate-semialdehyde dehydrogenase: FEM41_03010, FEM41_03935; succinate-semialdehyde dehydrogenase: FEM41_17210. Alternatively: Succinate semialdehyde + NADP+ + H2O <=> Succinate + NADPH + H+ (R00714, EC 1.2.1.16, 1.2.1.79). Catalysed by succinate-semialdehyde dehydrogenase / glutarate-semialdehyde dehydrogenase: FEM41_03010, FEM41_03935; succinate-semialdehyde dehydrogenase: FEM41_17210.

[Isoleucine biosynthesis, pyruvate => 2-oxobutanoate (module M00535, partly present)]
(1) Pyruvate <=> (R)-2-Methylmalate. Reaction R07399. No gene is listed for this step.
(2) (R)-2-Methylmalate <=> 2-Methylmaleate. (R)-2-Methylmalate <=> 2-Methylmaleate + H2O (R03896, EC 4.2.1.35). Catalysed by 3-isopropylmalate/(R)-2-methylmalate dehydratase large subunit: leuC; 3-isopropylmalate/(R)-2-methylmalate dehydratase small subunit: leuD.
(3) 2-Methylmaleate <=> D-erythro-3-Methylmalate. 2-Methylmaleate + H2O <=> D-erythro-3-Methylmalate (R03898, EC 4.2.1.35). Catalysed by 3-isopropylmalate/(R)-2-methylmalate dehydratase large subunit: leuC; 3-isopropylmalate/(R)-2-methylmalate dehydratase small subunit: leuD.
(4) D-erythro-3-Methylmalate <=> 2-Oxobutanoate. 2-Oxobutanoate + CO2 + NADH + H+ <=> D-erythro-3-Methylmalate + NAD+ (R00994, EC 1.1.1.85). Catalysed by 3-isopropylmalate dehydrogenase: leuB.

[Cysteine biosynthesis, methionine => cysteine (module M00609, partly present)]
(1) L-Methionine <=> S-Adenosyl-L-methionine. Reaction R00177 (metK), as in step 1 of module M00034.
(2) S-Adenosyl-L-methionine <=> S-Adenosyl-L-homocysteine. Reaction R10404. No gene is listed for this step.
(3) S-Adenosyl-L-homocysteine <=> S-Ribosyl-L-homocysteine. S-Adenosyl-L-homocysteine + H2O <=> S-Ribosyl-L-homocysteine + Adenine (R00194, EC 3.2.2.9). Catalysed by adenosylhomocysteine nucleosidase: mtnN.
(4) S-Ribosyl-L-homocysteine <=> L-Homocysteine. S-Ribosyl-L-homocysteine <=> (S)-4,5-Dihydroxypentane-2,3-dione + L-Homocysteine (R01291, EC 4.4.1.21). Catalysed by S-ribosylhomocysteine lyase: luxS (FEM41_24375).
(5) L-Homocysteine <=> L-Cystathionine. Reaction R10305. No gene is listed for this step.
(6) L-Cystathionine <=> L-Cysteine. Reaction R01001. No gene is listed for this step.

[Guanine ribonucleotide degradation, GMP => Urate (module M00959, partly present)]
(1) GMP <=> Guanosine. GMP + H2O <=> Guanosine + Orthophosphate (R01227, EC 3.1.3.5, 3.1.3.-). Catalysed by 5'-nucleotidase: FEM41_13245; 5'/3'-nucleotidase: surE; 5'-nucleotidase / UDP-sugar diphosphatase: FEM41_11300; GMP/IMP 5'-nucleotidase: FEM41_03650.
(2) Guanosine <=> Guanine. Guanosine + Orthophosphate <=> Guanine + alpha-D-Ribose 1-phosphate (R02147, EC 2.4.2.1). Catalysed by purine-nucleoside phosphorylase: deoD; purine-nucleoside/S-methyl-5'-thioadenosine phosphorylase / adenosine deaminase: pgeF; purine/pyrimidine-nucleoside phosphorylase: ppnP.
(3) Guanine <=> Xanthine. Guanine + H2O <=> Xanthine + Ammonia (R01676, EC 3.5.4.3). Catalysed by guanine deaminase: guaD (FEM41_12000).
(4) Xanthine <=> Urate. Reaction R02103 or R02107. No gene is listed for this step.

[Glycogen degradation, glycogen => glucose-6P (module M00855, partly present)]
(1) Starch <=> D-Glucose 1-phosphate. Starch + Orthophosphate <=> Amylose + D-Glucose 1-phosphate (R02111, EC 2.4.1.1). Catalysed by glycogen phosphorylase: malP (FEM41_12345); 4-alpha-glucanotransferase: malQ (FEM41_12350).
(2) D-Glucose 1-phosphate <=> D-Glucose 6-phosphate (R08639, EC 5.4.2.2). Catalysed by phosphoglucomutase: FEM41_13300.

[GDP-DDmanHep biosynthesis, sedoheptulose-7P => GDP-DDmanHep (module M01028, partly present)]
(1) Sedoheptulose 7-phosphate <=> D-glycero-alpha-D-manno-Heptose 7-phosphate (R09769, EC 5.3.1.28). Catalysed by D-sedoheptulose 7-phosphate isomerase: lpcA.
(2) D-glycero-alpha-D-manno-Heptose 7-phosphate <=> D-glycero-alpha-D-manno-Heptose 1,7-bisphosphate. Reaction R09770. No gene is listed for this step.
(3) D-glycero-alpha-D-manno-Heptose 1,7-bisphosphate <=> D-glycero-alpha-D-manno-Heptose 1-phosphate. D-glycero-alpha-D-manno-Heptose 1,7-bisphosphate + H2O <=> D-glycero-alpha-D-manno-Heptose 1-phosphate + Orthophosphate (R09771, EC 3.1.3.83). Catalysed by D-glycero-D-manno-heptose 1,7-bisphosphate phosphatase: gmhB.
(4) D-glycero-alpha-D-manno-Heptose 1-phosphate <=> GDP-D-glycero-alpha-D-manno-heptose. Reaction R09772. No gene is listed for this step.

[Further reactions]
  3-Hydroxypropionyl-CoA <=> Propenoyl-CoA. 3-Hydroxypropionyl-CoA <=> Propenoyl-CoA + H2O (R03045, EC 4.2.1.17). Catalysed by enoyl-CoA hydratase: FEM41_18565; 3-hydroxyacyl-CoA dehydrogenase / enoyl-CoA hydratase / 3-hydroxybutyryl-CoA epimerase: fadJ; 3-hydroxyacyl-CoA dehydrogenase / enoyl-CoA hydratase / 3-hydroxybutyryl-CoA epimerase / enoyl-CoA isomerase: fadB.
  Propenoyl-CoA <=> Propanoyl-CoA. Propanoyl-CoA + NADP+ <=> Propenoyl-CoA + NADPH + H+ (R00919, EC 1.3.1.-). Catalysed by acrylyl-CoA reductase (NADPH): FEM41_03075.
  Propanoyl-CoA <=> (S)-Methylmalonyl-CoA. ATP + Propanoyl-CoA + HCO3- <=> ADP + Orthophosphate + (S)-Methylmalonyl-CoA (R01859, EC 6.4.1.3). Catalysed by acetyl-CoA/propionyl-CoA/long-chain acyl-CoA carboxylase, biotin carboxylase, biotin carboxyl carrier protein: FEM41_17735.
  2-Hydroxymuconate <=> gamma-Oxalocrotonate (R03966, EC 5.3.2.6). Catalysed by 4-oxalocrotonate tautomerase: pptA (FEM41_16850).
  Acetaldehyde <=> Acetyl-CoA. Acetaldehyde + CoA + NAD+ <=> Acetyl-CoA + NADH + H+ (R00228, EC 1.2.1.10). Catalysed by acetaldehyde dehydrogenase (acetylating): FEM41_20665; acetaldehyde dehydrogenase / alcohol dehydrogenase: adhE (FEM41_19125).
  2-Hydroxy-5-methyl-cis,cis-muconate <=> 2-Oxo-5-methyl-cis-muconate (R05389, EC 5.3.2.6). Catalysed by 4-oxalocrotonate tautomerase: pptA.
  3-Oxo-OPC8-CoA <=> OPC6-CoA. OPC6-CoA + Acetyl-CoA <=> CoA + 3-Oxo-OPC8-CoA (R07891, EC 2.3.1.16). Catalysed by acetyl-CoA acyltransferase: fadA, fadI.
  3-Oxo-OPC6-CoA <=> OPC4-CoA. OPC4-CoA + Acetyl-CoA <=> CoA + 3-Oxo-OPC6-CoA (R07895, EC 2.3.1.16). Catalysed by acetyl-CoA acyltransferase: fadA, fadI.
  3-Oxo-OPC4-CoA <=> (+)-7-Isojasmonic acid CoA. (+)-7-Isojasmonic acid CoA + Acetyl-CoA <=> CoA + 3-Oxo-OPC4-CoA (R07899, EC 2.3.1.16). Catalysed by acetyl-CoA acyltransferase: fadA, fadI.
  2-Oxoglutarate <=> L-Glutamate. L-Glutamate + NADP+ + H2O <=> 2-Oxoglutarate + Ammonia + NADPH + H+ (R00248, EC 1.4.1.13, 1.4.1.4). Catalysed by glutamate dehydrogenase (NADP+): FEM41_15965; glutamate synthase (NADPH) large chain: gltB (FEM41_02915); glutamate synthase (NADPH) small chain: FEM41_02920.
  trans-Anhydromevalonate 5-phosphate <=> Isopentenyl phosphate. trans-Anhydromevalonate 5-phosphate <=> Isopentenyl phosphate + CO2 (R12895, EC 4.1.1.126). Catalysed by flavin prenyltransferase: FEM41_02370, FEM41_10755, FEM41_22505.
  5-Oxopentanoate <=> Glutarate. 5-Oxopentanoate + NAD+ + H2O <=> Glutarate + NADH + H+ (R02401, EC 1.2.1.20). Catalysed by succinate-semialdehyde dehydrogenase / glutarate-semialdehyde dehydrogenase: FEM41_03010, FEM41_03935.
  Glutarate + 2-Oxoglutarate <=> (S)-2-Hydroxyglutarate + Succinate. Glutarate + 2-Oxoglutarate + Oxygen <=> (S)-2-Hydroxyglutarate + Succinate + CO2 (R12216, EC 1.14.11.64). Catalysed by glutarate dioxygenase: csiD (FEM41_10615).
  (S)-2-Hydroxyglutarate <=> 2-Oxoglutarate. (S)-2-Hydroxyglutarate + Quinone <=> 2-Oxoglutarate + Hydroquinone (R12217, EC 1.1.5.13). Catalysed by (S)-2-hydroxyglutarate dehydrogenase: lhgO (FEM41_10620).
  L-Lysine <=> D-Lysine (R00460, EC 5.1.1.10). Catalysed by amino-acid racemase: FEM41_00545; amino-acid racemase: FEM41_24010.
  Delta1-Piperideine-2-carboxylate <=> L-Pipecolate. L-Pipecolate + NADP+ <=> Delta1-Piperideine-2-carboxylate + NADPH + H+ (R02203, EC 1.5.1.21). Catalysed by delta1-piperideine-2-carboxylate reductase: FEM41_12835.
